One subsystem of SRR9205966.asm1 (Gibbons-Lab/2021_microbiome_course_data), a genome-scale metabolic model of an organism or community that the file does not name: 4 reactions and 3 genes.
The model file names no subsystems; reactions are grouped by the subsystem or pathway that their identifiers have in BiGG, VMH, KEGG or MetaCyc, so a group may be only a fragment of its pathway.

1. Acetyl-CoA synthetase
   Acetate + ATP + CoA -> Acetyl-CoA + AMP + Diphosphate  (cytosol)
   Genes: k141_1_140

2. Phosphofructokinase (s7p)
   ATP + Sedoheptulose 7-phosphate -> ADP + Sedoheptulose 1,7-bisphosphate + H+  (cytosol)
   Genes: k141_1_85

3. D-ribulokinase (reversible)
   ATP + D-Ribulose -> ADP + D-Ribulose 5-phosphate + H+  (cytosol)

4. Succinate dehydrogenase dehydrogenase (menaquinone 8 as acceptor)
   FAD + 2 H+ + Menaquinone 7 + Succinate -> FADH2 + Fumarate + Menaquinol 7  (cytosol)
   Genes: k141_1_72

Genes: k141_1_140, k141_1_85, k141_1_72

Subsystem: Energy Production and Conversion